One subsystem of Lactobacillus rhamnosus strain CNCM-I-3698 (Tjmoutinho/Lactobacillus), a genome-scale metabolic model of Lacticaseibacillus rhamnosus: 12 reactions and 14 genes.
The model file names no subsystems; reactions are grouped by the subsystem or pathway that their identifiers have in BiGG, VMH, KEGG or MetaCyc, so a group may be only a fragment of its pathway.

reaction | equation | compartment | EC | gene rule | PMID
Succinate-semialdehyde:NADP+ oxidoreductase | H2O + NADP + 4-Oxobutanoate → NADPH + Succinate + 2 H+ | cytosol | 1.2.1.16, 1.2.1.79 | 47715__SBML_DOTZSBML_DOT__peg_._231 | -
N-Acetyl-L-aspartate amidohydrolase | H2O + N-Acetyl-L-aspartate ⇌ Acetate + L-Aspartate | cytosol | 3.5.1.15 | 47715__SBML_DOTZSBML_DOT__peg_._2710 | -
L-Aspartate:2-oxoglutarate aminotransferase | 2-Oxoglutarate + L-Aspartate ⇌ L-Glutamate + Oxaloacetate | cytosol | 2.6.1.1 | 47715__SBML_DOTZSBML_DOT__peg_._1625 or 47715__SBML_DOTZSBML_DOT__peg_._744 | -
L-Glutamate:ammonia ligase (ADP-forming) | ATP + NH3 + L-Glutamate → ADP + Phosphate + L-Glutamine + H+ | cytosol | 6.3.1.2 | 47715__SBML_DOTZSBML_DOT__peg_._906 | -
L-Glutamate:NADP+ oxidoreductase (transaminating) | NADP + 2 L-Glutamate ⇌ NADPH + 2-Oxoglutarate + L-Glutamine + H+ | cytosol | 1.4.1.13 | 47715__SBML_DOTZSBML_DOT__peg_._2486 and 47715__SBML_DOTZSBML_DOT__peg_._2487 | -
L-Glutamate:NADP+ oxidoreductase (deaminating) | H2O + NADP + L-Glutamate ⇌ NADPH + NH3 + 2-Oxoglutarate + H+ | cytosol | 1.4.1.3, 1.4.1.4 | 47715__SBML_DOTZSBML_DOT__peg_._1118 | -
L-Citrulline:L-aspartate ligase (AMP-forming) | ATP + L-Aspartate + Citrulline ⇌ PPi + AMP + 2 H+ + L-Argininosuccinate | cytosol | 6.3.4.5 | 47715__SBML_DOTZSBML_DOT__peg_._2764 | -
2-(Nomega-L-arginino)succinate arginine-lyase (fumarate-forming) | L-Argininosuccinate ⇌ L-Arginine + Fumarate | cytosol | 4.3.2.1 | 47715__SBML_DOTZSBML_DOT__peg_._2765 | -
L-Aspartate ammonia-lyase | L-Aspartate ⇌ NH3 + Fumarate | cytosol | 3.5.1.38, 4.3.1.1 | 47715__SBML_DOTZSBML_DOT__peg_._2816 | -
Succinate-semialdehyde:NAD+ oxidoreductase | H2O + NAD + 4-Oxobutanoate → NADH + Succinate + 2 H+ | cytosol | 1.2.1.16, 1.2.1.24 | 47715__SBML_DOTZSBML_DOT__peg_._231 | -
Carbon-dioxide:ammonia ligase (ADP-forming,carbamate-phosphorylating) | H2O + 2 ATP + CO2 + NH3 ⇌ 2 ADP + Phosphate + 3 H+ + Carbamoylphosphate | cytosol | 6.3.4.16, 6.3.4.16- | 47715__SBML_DOTZSBML_DOT__peg_._2503 or 47715__SBML_DOTZSBML_DOT__peg_._631 | -
L-Asparagine amidohydrolase | H2O + L-Asparagine → NH3 + L-Aspartate | cytosol | 3.5.1.1, 3.5.1.38 | 47715__SBML_DOTZSBML_DOT__peg_._201 | -

Genes: 47715__SBML_DOTZSBML_DOT__peg_._231, 47715__SBML_DOTZSBML_DOT__peg_._2765, 47715__SBML_DOTZSBML_DOT__peg_._2710, 47715__SBML_DOTZSBML_DOT__peg_._906, 47715__SBML_DOTZSBML_DOT__peg_._2503, 47715__SBML_DOTZSBML_DOT__peg_._631, 47715__SBML_DOTZSBML_DOT__peg_._1118, 47715__SBML_DOTZSBML_DOT__peg_._1625, 47715__SBML_DOTZSBML_DOT__peg_._744, 47715__SBML_DOTZSBML_DOT__peg_._2764, 47715__SBML_DOTZSBML_DOT__peg_._2486, 47715__SBML_DOTZSBML_DOT__peg_._2487, 47715__SBML_DOTZSBML_DOT__peg_._201, 47715__SBML_DOTZSBML_DOT__peg_._2816

Subsystem: Alanine, aspartate and glutamate metabolism